Pathway: Biosynthesis of secondary metabolites - Janthinobacterium agaricidamnosum (part 2 of 3)
KEGG pathway jag01110
Organism: Janthinobacterium agaricidamnosum (Prokaryotes > Bacteria > Betaproteobacteria > Janthinobacterium)
Genes are placed on KEGG's reference pathway by orthology. The organism may not use every step.

C5 isoprenoid biosynthesis, non-mevalonate pathway (module M00096, partly present)
Step 8: Isopentenyl diphosphate <=> Dimethylallyl diphosphate. Reaction R01123. No gene is listed for this step.

Lysine biosynthesis, DAP aminotransferase pathway, aspartate => lysine (module M00527, partly present)
Step 1: L-Aspartate <=> 4-Phospho-L-aspartate. Reaction R00480 (lysC), as in step 1 of module M00018.
Step 2: 4-Phospho-L-aspartate <=> L-Aspartate 4-semialdehyde. Reaction R02291 (asd), as in step 2 of module M00018.
Step 3: L-Aspartate 4-semialdehyde <=> (2S,4S)-4-Hydroxy-2,3,4,5-tetrahydrodipicolinate. L-Aspartate 4-semialdehyde + Pyruvate <=> (2S,4S)-4-Hydroxy-2,3,4,5-tetrahydrodipicolinate + H2O (R10147, EC 4.3.3.7). Catalysed by 4-hydroxy-tetrahydrodipicolinate synthase: dapA (GJA_1364), dapA (GJA_699).
Step 4: (2S,4S)-4-Hydroxy-2,3,4,5-tetrahydrodipicolinate <=> 2,3,4,5-Tetrahydrodipicolinate. 2,3,4,5-Tetrahydrodipicolinate + NAD+ + H2O <=> (2S,4S)-4-Hydroxy-2,3,4,5-tetrahydrodipicolinate + NADH + H+ (R04198, EC 1.17.1.8). Catalysed by 4-hydroxy-tetrahydrodipicolinate reductase: dapB (GJA_397). Alternatively: 2,3,4,5-Tetrahydrodipicolinate + NADP+ + H2O <=> (2S,4S)-4-Hydroxy-2,3,4,5-tetrahydrodipicolinate + NADPH + H+ (R04199, EC 1.17.1.8). Catalysed by 4-hydroxy-tetrahydrodipicolinate reductase: dapB.
Step 5: 2,3,4,5-Tetrahydrodipicolinate <=> LL-2,6-Diaminoheptanedioate. Reaction R07613. No gene is listed for this step.
Step 6: LL-2,6-Diaminoheptanedioate <=> meso-2,6-Diaminoheptanedioate (R02735, EC 5.1.1.7). Catalysed by diaminopimelate epimerase: dapF (GJA_5038).
Step 7: meso-2,6-Diaminoheptanedioate <=> L-Lysine. meso-2,6-Diaminoheptanedioate <=> L-Lysine + CO2 (R00451, EC 4.1.1.20). Catalysed by diaminopimelate decarboxylase: lysA (GJA_1528), GJA_2663.

Pantothenate biosynthesis, valine/L-aspartate => pantothenate (module M00119, partly present)
Step 1: L-Valine <=> 3-Methyl-2-oxobutanoic acid. Reaction R01214 (ilvE), as in step 5 of module M00019.
Step 2: 3-Methyl-2-oxobutanoic acid <=> 2-Dehydropantoate. 5,10-Methylenetetrahydrofolate + 3-Methyl-2-oxobutanoic acid + H2O <=> Tetrahydrofolate + 2-Dehydropantoate (R01226, EC 2.1.2.11). Catalysed by 3-methyl-2-oxobutanoate hydroxymethyltransferase: panB (GJA_497).
Step 3: 2-Dehydropantoate <=> (R)-Pantoate. (R)-Pantoate + NADP+ <=> 2-Dehydropantoate + NADPH + H+ (R02472, EC 1.1.1.169). Catalysed by 2-dehydropantoate 2-reductase: panE (GJA_196).
Step 4: New starting compound: L-Aspartate <=> beta-Alanine. L-Aspartate <=> beta-Alanine + CO2 (R00489, EC 4.1.1.15). Catalysed by glutamate decarboxylase: GJA_1980.
Step 5: (R)-Pantoate + beta-Alanine <=> Pantothenate. ATP + (R)-Pantoate + beta-Alanine <=> AMP + Diphosphate + Pantothenate (R02473, EC 6.3.2.1). Catalysed by pantoate--beta-alanine ligase: panC (GJA_1521).

Ornithine-ammonia cycle (module M00978, partly present)
Step 1: Ammonia <=> L-Glutamine. ATP + L-Glutamate + Ammonia <=> ADP + Orthophosphate + L-Glutamine (R00253, EC 6.3.1.2). Catalysed by glutamine synthetase: glnA (GJA_4332), GJA_489.
Step 2: L-Glutamine <=> Carbamoyl phosphate. 2 ATP + L-Glutamine + HCO3- + H2O <=> 2 ADP + Orthophosphate + L-Glutamate + Carbamoyl phosphate (R00575, EC 6.3.5.5). Catalysed by carbamoyl-phosphate synthase large subunit: carB (GJA_3204); carbamoyl-phosphate synthase small subunit: carA (GJA_3205).
Step 3: Carbamoyl phosphate <=> L-Citrulline. Carbamoyl phosphate + L-Ornithine <=> Orthophosphate + L-Citrulline (R01398, EC 2.1.3.3). Catalysed by ornithine carbamoyltransferase: argF (GJA_3903).
Step 4: L-Citrulline <=> N-(L-Arginino)succinate. ATP + L-Citrulline + L-Aspartate <=> AMP + Diphosphate + N-(L-Arginino)succinate (R01954, EC 6.3.4.5). Catalysed by argininosuccinate synthase: argG (GJA_3904).
Step 5: N-(L-Arginino)succinate <=> L-Arginine. N-(L-Arginino)succinate <=> Fumarate + L-Arginine (R01086, EC 4.3.2.1). Catalysed by argininosuccinate lyase: argH (GJA_663).
Step 6: L-Arginine <=> CO2 + Ammonia. Reaction R13308. No gene is listed for this step.

C10-C20 isoprenoid biosynthesis, bacteria (module M00364, partly present)
Step 1: Dimethylallyl diphosphate + Isopentenyl diphosphate <=> Geranyl diphosphate. Dimethylallyl diphosphate + Isopentenyl diphosphate <=> Diphosphate + Geranyl diphosphate (R01658, EC 2.5.1.1). Catalysed by farnesyl diphosphate synthase: GJA_4556.
Step 2: Geranyl diphosphate + Isopentenyl diphosphate <=> trans,trans-Farnesyl diphosphate. Geranyl diphosphate + Isopentenyl diphosphate <=> Diphosphate + trans,trans-Farnesyl diphosphate (R02003, EC 2.5.1.10). Catalysed by farnesyl diphosphate synthase: GJA_4556.
Step 3: trans,trans-Farnesyl diphosphate + Isopentenyl diphosphate <=> Geranylgeranyl diphosphate. Reaction R02061. No gene is listed for this step.

Further reactions
* 3-Oxo-OPC8-CoA <=> OPC6-CoA. OPC6-CoA + Acetyl-CoA <=> CoA + 3-Oxo-OPC8-CoA (R07891, EC 2.3.1.16). Catalysed by acetyl-CoA acyltransferase: GJA_2431, GJA_3575, GJA_4834.
* 3-Oxo-OPC6-CoA <=> OPC4-CoA. OPC4-CoA + Acetyl-CoA <=> CoA + 3-Oxo-OPC6-CoA (R07895, EC 2.3.1.16). Catalysed by acetyl-CoA acyltransferase: GJA_2431, GJA_3575, GJA_4834.
* 3-Oxo-OPC4-CoA <=> (+)-7-Isojasmonic acid CoA. (+)-7-Isojasmonic acid CoA + Acetyl-CoA <=> CoA + 3-Oxo-OPC4-CoA (R07899, EC 2.3.1.16). Catalysed by acetyl-CoA acyltransferase: GJA_2431, GJA_3575, GJA_4834.
* Geranylgeranyl diphosphate <=> Prephytoene diphosphate. 2 Geranylgeranyl diphosphate <=> Diphosphate + Prephytoene diphosphate (R02065, EC 2.5.1.32). Catalysed by 15-cis-phytoene synthase: hpnD (GJA_2381).
* Prephytoene diphosphate <=> 15-cis-Phytoene. Prephytoene diphosphate <=> Diphosphate + 15-cis-Phytoene (R04218, EC 2.5.1.32). Catalysed by 15-cis-phytoene synthase: hpnD.
* Acetyl-CoA <=> Acetoacetyl-CoA. 2 Acetyl-CoA <=> CoA + Acetoacetyl-CoA (R00238, EC 2.3.1.16, 2.3.1.9). Catalysed by acetyl-CoA C-acetyltransferase: GJA_2431, GJA_44, GJA_5167; acetyl-CoA acyltransferase: GJA_2431, GJA_3575, GJA_4834.
* trans-Anhydromevalonate 5-phosphate <=> Isopentenyl phosphate. trans-Anhydromevalonate 5-phosphate <=> Isopentenyl phosphate + CO2 (R12895, EC 4.1.1.126). Catalysed by flavin prenyltransferase: GJA_50.
* Chorismate <=> Isochorismate (R01717, EC 5.4.4.2). Catalysed by isochorismate synthase: dhbC (GJA_3094).
* 2-Phosphoglycolate <=> Glycolate. 2-Phosphoglycolate + H2O <=> Glycolate + Orthophosphate (R01334, EC 3.1.3.18). Catalysed by phosphoglycolate phosphatase: GJA_1205, gph (GJA_4694).
* Glycolate + Oxygen <=> Glyoxylate + Hydrogen peroxide (R00475, EC 1.1.3.15). Catalysed by glycolate dehydrogenase FAD-linked subunit: GJA_4552; glycolate dehydrogenase FAD-binding subunit: GJA_4551; glycolate dehydrogenase iron-sulfur subunit: GJA_4550.
* Hydrogen peroxide <=> Oxygen. 2 Hydrogen peroxide <=> Oxygen + 2 H2O (R00009, EC 1.11.1.6). Catalysed by catalase: GJA_1020, katB (GJA_2091), catA (GJA_2622), GJA_440, GJA_443, katA (GJA_4613).
* Glyoxylate + L-Glutamate <=> 2-Oxoglutarate + Glycine. Glycine + 2-Oxoglutarate <=> Glyoxylate + L-Glutamate (R00372, EC 2.6.1.-). Catalysed by 2-aminoadipate transaminase: lysN (GJA_1490), GJA_900.
* Glycine <=> L-Serine. 5,10-Methylenetetrahydrofolate + Glycine + H2O <=> Tetrahydrofolate + L-Serine (R00945, EC 2.1.2.1). Catalysed by glycine hydroxymethyltransferase: GJA_3818.
* Hydroxypyruvate <=> D-Glycerate. D-Glycerate + NAD+ <=> Hydroxypyruvate + NADH + H+ (R01388, EC 1.1.1.29, 1.1.1.81). Catalysed by glycerate dehydrogenase: hprA (GJA_2916); glyoxylate/hydroxypyruvate reductase: ghrA (GJA_7).
* Hydroxypyruvate <=> D-Glycerate. D-Glycerate + NADP+ <=> Hydroxypyruvate + NADPH + H+ (R01392, EC 1.1.1.79, 1.1.1.81). Catalysed by glyoxylate/hydroxypyruvate reductase: ghrA.
* Glycine <=> Ammonia. Glycine + Tetrahydrofolate + NAD+ <=> 5,10-Methylenetetrahydrofolate + Ammonia + CO2 + NADH + H+ (R01221, EC 1.4.1.27). Catalysed by glycine cleavage system P protein (glycine dehydrogenase): gcvP (GJA_2822); dihydrolipoyl dehydrogenase: lpdA (GJA_1103), lpdA (GJA_3483), GJA_92; glycine cleavage system T protein (aminomethyltransferase): gcvT (GJA_2820); glycine cleavage system H protein: gcvH (GJA_2821).
* Demethylmenaquinol <=> Menaquinol. Demethylmenaquinol + S-Adenosyl-L-methionine <=> Menaquinol + S-Adenosyl-L-homocysteine (R09736, EC 2.1.1.163). Catalysed by demethylmenaquinone methyltransferase / 2-methoxy-6-polyprenyl-1,4-benzoquinol methylase: GJA_4854.
* D-Fructose 6-phosphate <=> D-Mannose 6-phosphate. D-Mannose 6-phosphate <=> D-Fructose 6-phosphate (R00772, EC 5.3.1.8). Catalysed by mannose-1-phosphate guanylyltransferase / mannose-6-phosphate isomerase: GJA_3982.
* D-Mannose 6-phosphate <=> D-Mannose 1-phosphate (R01818, EC 5.4.2.8). Catalysed by phosphomannomutase / phosphoglucomutase: GJA_788.
* D-Mannose 1-phosphate <=> GDP-mannose. GTP + D-Mannose 1-phosphate <=> Diphosphate + GDP-mannose (R00885, EC 2.7.7.13). Catalysed by mannose-1-phosphate guanylyltransferase / mannose-6-phosphate isomerase: GJA_3982.
* L-Galactose <=> L-Galactono-1,4-lactone. L-Galactose + NAD+ <=> L-Galactono-1,4-lactone + NADH + H+ (R07675, EC 1.1.1.122). Catalysed by D-threo-aldose 1-dehydrogenase: GJA_3273.
* Uroporphyrinogen III <=> Precorrin 2. 2 S-Adenosyl-L-methionine + Uroporphyrinogen III <=> 2 S-Adenosyl-L-homocysteine + Precorrin 2 (R03194, EC 2.1.1.107). Catalysed by uroporphyrin-III C-methyltransferase: cobA (GJA_2976), cobA (GJA_3932); uroporphyrin-III C-methyltransferase: GJA_1415.
* Anthranilate <=> Anthraniloyl-CoA. ATP + Anthranilate + CoA <=> AMP + Diphosphate + Anthraniloyl-CoA (R00982, EC 6.2.1.32). Catalysed by 2-aminobenzoate-CoA ligase: GJA_4017.
* Anthraniloyl-CoA <=> 2-Methylquinolin-4-ol. Anthraniloyl-CoA + 2 Malonyl-CoA <=> 2-Methylquinolin-4-ol + 3 CO2 + 3 CoA (R12049, EC 2.3.1.-). Catalysed by acyl carrier protein: acpP (GJA_1617), GJA_1944, GJA_2666.
* Indoleglycerol phosphate <=> Indole. Indoleglycerol phosphate <=> Indole + D-Glyceraldehyde 3-phosphate (R02340, EC 4.2.1.20). Catalysed by tryptophan synthase alpha chain: trpA; tryptophan synthase beta chain: trpB.
* L-Methionine <=> S-Adenosyl-L-methionine. Orthophosphate + Diphosphate + S-Adenosyl-L-methionine <=> ATP + L-Methionine + H2O (R00177, EC 2.5.1.6). Catalysed by S-adenosylmethionine synthetase: metK (GJA_5035).
* L-4-Hydroxyphenylglycine + L-Arginine + L-Serine <=> Nocardicin G. 5 ATP + 3 L-4-Hydroxyphenylglycine + L-Arginine + L-Serine + H2O <=> 5 AMP + 5 Diphosphate + Nocardicin G + L-4-Hydroxyphenylglycyl-L-arginine (R10880). Catalysed by MbtH protein: GJA_1385, GJA_157, mbtH (GJA_1730), mbtH (GJA_3058).
* O-Phospho-L-serine <=> N-[(2S)-2-Amino-2-carboxyethyl]-L-glutamate. O-Phospho-L-serine + L-Glutamate <=> N-[(2S)-2-Amino-2-carboxyethyl]-L-glutamate + Orthophosphate (R11705, EC 2.5.1.140). Catalysed by N-(2-amino-2-carboxyethyl)-L-glutamate synthase: GJA_5089.
* L-Tryptophan <=> Tryptamine. L-Tryptophan <=> Tryptamine + CO2 (R00685, EC 4.1.1.105, 4.1.1.28). Catalysed by aromatic-L-amino-acid/L-tryptophan decarboxylase: GJA_5140.
* Prephenate <=> L-Arogenate. Oxaloacetate + L-Arogenate <=> L-Aspartate + Prephenate (R01731, EC 2.6.1.57). Catalysed by aromatic-amino-acid transaminase: tyrB, GJA_3444.
* L-Arogenate <=> L-Phenylalanine. L-Arogenate <=> L-Phenylalanine + H2O + CO2 (R00691, EC 4.2.1.51). Catalysed by chorismate mutase / prephenate dehydratase: pheA.
* L-Glutamate + L-Cysteine => gamma-L-Glutamyl-L-cysteine. ATP + L-Glutamate + L-Cysteine <=> ADP + Orthophosphate + gamma-L-Glutamyl-L-cysteine (R00894, EC 6.3.2.2). Catalysed by glutamate---cysteine ligase: gshA (GJA_4677), gshA (GJA_5182).
* L-Histidine => Hercynine. L-Histidine + 3 S-Adenosyl-L-methionine + H+ <=> Hercynine + 3 S-Adenosyl-L-homocysteine (R01169, EC 2.1.1.44). Catalysed by L-histidine Nalpha-methyltransferase: GJA_3210.
* trans,trans-Farnesyl diphosphate <=> di-trans,poly-cis-Undecaprenyl diphosphate. trans,trans-Farnesyl diphosphate + 8 Isopentenyl diphosphate <=> di-trans,poly-cis-Undecaprenyl diphosphate + 8 Diphosphate (R06447, EC 2.5.1.31). Catalysed by undecaprenyl diphosphate synthase: uppS (GJA_2797).
* trans,trans-Farnesyl diphosphate <=> all-trans-Octaprenyl diphosphate. trans,trans-Farnesyl diphosphate + 5 Isopentenyl diphosphate <=> all-trans-Octaprenyl diphosphate + 5 Diphosphate (R09248, EC 2.5.1.90). Catalysed by octaprenyl-diphosphate synthase: ispB (GJA_4370).
* S-Farnesyl protein <=> Protein C-terminal S-farnesyl-L-cysteine. S-Farnesyl protein + H2O <=> Protein C-terminal S-farnesyl-L-cysteine + Peptide (R09845, EC 3.4.24.84). Catalysed by STE24 endopeptidase: GJA_3898.
* Acyl-carrier protein + Malonyl-CoA <=> Malonyl-[acyl-carrier protein]. Malonyl-CoA + Acyl-carrier protein <=> CoA + Malonyl-[acyl-carrier protein] (R01626, EC 2.3.1.39). Catalysed by [acyl-carrier-protein] S-malonyltransferase: fabD (GJA_1615).
* Acetyl-CoA <=> Malonyl-CoA. ATP + Acetyl-CoA + HCO3- <=> ADP + Orthophosphate + Malonyl-CoA (R00742, EC 6.4.1.2). Catalysed by acetyl-CoA carboxylase, biotin carboxylase subunit: accC (GJA_747); acetyl-CoA carboxylase carboxyl transferase subunit alpha: accA (GJA_3106); acetyl-CoA carboxylase carboxyl transferase subunit beta: accD (GJA_3608); acetyl-CoA carboxylase biotin carboxyl carrier protein: accB (GJA_748).
* Acetaldehyde <=> Acetate. Acetaldehyde + NAD+ + H2O <=> Acetate + NADH + H+ (R00710, EC 1.2.1.3). Catalysed by aldehyde dehydrogenase (NAD+): GJA_1858, ALDH3A2 (GJA_2363), GJA_2759, GJA_4413.
* Acetate <=> Acetyl-CoA. ATP + Acetate + CoA <=> AMP + Diphosphate + Acetyl-CoA (R00235, EC 6.2.1.1). Catalysed by acetyl-CoA synthetase: acsA (GJA_4262).
* Propanoyl-CoA + Acetyl-CoA <=> 2-Methylacetoacetyl-CoA. Propanoyl-CoA + Acetyl-CoA <=> CoA + 2-Methylacetoacetyl-CoA (R00927, EC 2.3.1.16). Catalysed by acetyl-CoA acyltransferase: GJA_2431, GJA_3575, GJA_4834.
* cis-beta-D-Glucosyl-2-hydroxycinnamate <=> cis-2-Hydroxycinnamate. cis-beta-D-Glucosyl-2-hydroxycinnamate + H2O <=> cis-2-Hydroxycinnamate + D-Glucose (R04998, EC 3.2.1.21). Catalysed by beta-glucosidase: GJA_2138.
* Malonyl-CoA <=> Dodecanoyl-[acyl-carrier protein]. Malonyl-CoA + Acetyl-CoA <=> Dodecanoyl-[acyl-carrier protein] (R11671). Catalysed by 3-oxoacyl-[acyl-carrier protein] reductase: GJA_1014, fabG (GJA_1616), GJA_20, GJA_2521, GJA_3025; enoyl-[acyl-carrier protein] reductase I: fabI (GJA_678); [acyl-carrier-protein] S-malonyltransferase: fabD.
* Pyruvate <=> Phosphoenolpyruvate. ATP + Pyruvate + H2O <=> AMP + Phosphoenolpyruvate + Orthophosphate (R00199, EC 2.7.9.2). Catalysed by pyruvate, water dikinase: ppsA (GJA_2782).
* Pyruvate <=> Phosphoenolpyruvate. ATP + Pyruvate <=> ADP + Phosphoenolpyruvate (R00200, EC 2.7.1.40). Catalysed by pyruvate kinase: pyk (GJA_529).
* Pyruvate <=> Acetyl-CoA. Pyruvate + CoA + NAD+ <=> Acetyl-CoA + CO2 + NADH + H+ (R00209, EC 1.2.1.104). Catalysed by pyruvate dehydrogenase E1 component: aceE (GJA_1101); dihydrolipoyl dehydrogenase: lpdA, GJA_92; pyruvate dehydrogenase E2 component (dihydrolipoyllysine-residue acetyltransferase): aceF (GJA_1102).
* Oxaloacetate <=> Phosphoenolpyruvate. GTP + Oxaloacetate <=> GDP + Phosphoenolpyruvate + CO2 (R00431, EC 4.1.1.32). Catalysed by phosphoenolpyruvate carboxykinase (GTP): GJA_130.
* Oxaloacetate <=> Phosphoenolpyruvate. ITP + Oxaloacetate <=> IDP + Phosphoenolpyruvate + CO2 (R00726, EC 4.1.1.32). Catalysed by phosphoenolpyruvate carboxykinase (GTP): GJA_130.
* 4-Coumarate <=> 4-Hydroxystyrene. 4-Coumarate <=> 4-Hydroxystyrene + CO2 (R02952, EC 4.1.1.102). Catalysed by flavin prenyltransferase: GJA_50.
* 3,4-Dihydroxy-L-phenylalanine <=> Dopamine. 3,4-Dihydroxy-L-phenylalanine <=> Dopamine + CO2 (R02080, EC 4.1.1.28). Catalysed by aromatic-L-amino-acid/L-tryptophan decarboxylase: GJA_5140.
* Dopamine <=> 3,4-Dihydroxyphenylacetaldehyde. Dopamine + H2O + Oxygen <=> 3,4-Dihydroxyphenylacetaldehyde + Ammonia + Hydrogen peroxide (R04300, EC 1.4.3.4). Catalysed by monoamine oxidase: GJA_1708, GJA_3069.
* (S)-4-Hydroxymandelate <=> 4-Hydroxyphenylglyoxylate. (S)-4-Hydroxymandelate + Oxygen <=> 4-Hydroxyphenylglyoxylate + Hydrogen peroxide (R06633, EC 1.1.3.46). Catalysed by 4-hydroxymandelate oxidase: GLO5 (GJA_207).
* L-Tyrosine <=> 3-(4-Hydroxyphenyl)pyruvate. L-Tyrosine + 2-Oxoglutarate <=> 3-(4-Hydroxyphenyl)pyruvate + L-Glutamate (R00734, EC 2.6.1.57, 2.6.1.9). Catalysed by histidinol-phosphate aminotransferase: hisC; aromatic-amino-acid transaminase: tyrB, GJA_3444.
* L-Tyrosine <=> Tyramine. L-Tyrosine <=> Tyramine + CO2 (R00736, EC 4.1.1.28). Catalysed by aromatic-L-amino-acid/L-tryptophan decarboxylase: GJA_5140.
* Dimethylallyl diphosphate <=> tRNA containing 6-isopentenyladenosine. Dimethylallyl diphosphate + tRNA adenine <=> Diphosphate + tRNA containing 6-isopentenyladenosine (R01122, EC 2.5.1.75). Catalysed by tRNA dimethylallyltransferase: miaA (GJA_829).
* Dimethylallyl diphosphate <=> 1-Hydroxy-2-methyl-2-butenyl 4-diphosphate. Dimethylallyl diphosphate + 2 Oxidized ferredoxin + H2O <=> 1-Hydroxy-2-methyl-2-butenyl 4-diphosphate + 2 Reduced ferredoxin + 2 H+ (R08210, EC 1.17.7.4). Catalysed by 4-hydroxy-3-methylbut-2-en-1-yl diphosphate reductase: ispH.
* Menaquinone <=> Menaquinol. Menaquinone + H+ + NADH <=> Menaquinol + NAD+ (R02964, EC 1.6.5.2). Catalysed by NAD(P)H dehydrogenase (quinone): GJA_1440, wrbA (GJA_2247), GJA_2468; NAD(P)H dehydrogenase (quinone): GJA_1535, qorB (GJA_3132).
* Isochorismate <=> (2S,3S)-2,3-Dihydro-2,3-dihydroxybenzoate. Isochorismate + H2O <=> (2S,3S)-2,3-Dihydro-2,3-dihydroxybenzoate + Pyruvate (R03037, EC 3.3.2.1). Catalysed by bifunctional isochorismate lyase / aryl carrier protein: GJA_3092.
* (2S,3S)-2,3-Dihydro-2,3-dihydroxybenzoate <=> 2,3-Dihydroxybenzoate. (2S,3S)-2,3-Dihydro-2,3-dihydroxybenzoate + NAD+ <=> 2,3-Dihydroxybenzoate + NADH + H+ (R01505, EC 1.3.1.28). Catalysed by 2,3-dihydro-2,3-dihydroxybenzoate dehydrogenase: dhbA (GJA_3085).
* 2,3-Dihydroxybenzoate <=> Enterochelin. 6 ATP + 3 2,3-Dihydroxybenzoate + 3 L-Serine <=> Enterochelin + 6 AMP + 6 Diphosphate (R07644, EC 6.3.2.14). Catalysed by bifunctional isochorismate lyase / aryl carrier protein: GJA_3092; enterobactin synthetase component D / holo-[acyl-carrier protein] synthase: GJA_2751; 2,3-dihydroxybenzoate---[aryl-carrier protein] ligase: GJA_3093.
* Phylloquinol <=> Phylloquinone. Phylloquinone + NADH + H+ <=> Phylloquinol + NAD+ (R03816, EC 1.6.5.2). Catalysed by NAD(P)H dehydrogenase (quinone): GJA_1440, wrbA, GJA_2468; NAD(P)H dehydrogenase (quinone): GJA_1535, qorB.
* L-Valine <=> 3-Methyl-2-oxobutanoic acid. L-Valine + Pyruvate <=> 3-Methyl-2-oxobutanoic acid + L-Alanine (R01215, EC 2.6.1.66). Catalysed by alanine-synthesizing transaminase: GJA_3557.
* 2-Oxoglutarate <=> Succinyl-CoA. 2-Oxoglutarate + CoA + NAD+ <=> Succinyl-CoA + CO2 + NADH + H+ (R08549, EC 1.2.1.105). Catalysed by 2-oxoglutarate dehydrogenase E1 component: sucA (GJA_3486); dihydrolipoyl dehydrogenase: lpdA, GJA_92; 2-oxoglutarate dehydrogenase E2 component (dihydrolipoamide succinyltransferase): sucB (GJA_3485).
* L-Glutamate <=> 2-Oxoglutarate. 2 L-Glutamate + NADP+ <=> L-Glutamine + 2-Oxoglutarate + NADPH + H+ (R00114, EC 1.4.1.13). Catalysed by glutamate synthase (NADPH) large chain: GJA_57; glutamate synthase (NADPH) small chain: gltD (GJA_58).
* L-Glutamate <=> L-Glutamyl 5-phosphate. ATP + L-Glutamate <=> ADP + L-Glutamyl 5-phosphate (R00239, EC 2.7.2.11). Catalysed by glutamate 5-kinase: proB (GJA_4365).
* L-Glutamate <=> N-Acetyl-L-glutamate. Acetyl-CoA + L-Glutamate <=> CoA + N-Acetyl-L-glutamate (R00259, EC 2.3.1.1). Catalysed by glutamate N-acetyltransferase / amino-acid N-acetyltransferase: argJ (GJA_4459); amino-acid N-acetyltransferase: argA (GJA_1301); N-acetylglutamate synthase: GJA_4375.
* N-Acetyl-L-glutamate <=> N-Acetyl-L-glutamate 5-phosphate. ATP + N-Acetyl-L-glutamate <=> ADP + N-Acetyl-L-glutamate 5-phosphate (R02649, EC 2.7.2.8). Catalysed by acetylglutamate kinase: argB (GJA_5236).
* L-Glutamate + L-Aspartate 4-semialdehyde <=> 2-Oxoglutarate + L-2,4-Diaminobutanoate (R06977, EC 2.6.1.76). Catalysed by diaminobutyrate-2-oxoglutarate transaminase: GJA_1732.
* Uroporphyrinogen I <=> Coproporphyrinogen I. Uroporphyrinogen I <=> Coproporphyrinogen I + 4 CO2 (R04972, EC 4.1.1.37). Catalysed by uroporphyrinogen decarboxylase: hemE.
* Heme <=> Heme O. Heme + H2O + trans,trans-Farnesyl diphosphate <=> Heme O + Diphosphate (R07411, EC 2.5.1.141). Catalysed by heme o synthase: cyoE (GJA_4520).
* Heme O <=> Heme A. Heme O + H2O + 2 Acceptor <=> Heme A + 2 Reduced acceptor (R07412, EC 1.17.99.9). Catalysed by heme a synthase: GJA_4521.
* 3-Phospho-D-glycerate <=> 3-Phospho-D-glyceroyl phosphate. ATP + 3-Phospho-D-glycerate <=> ADP + 3-Phospho-D-glyceroyl phosphate (R01512, EC 2.7.2.3). Catalysed by phosphoglycerate kinase: GJA_528.
* 3-Phospho-D-glycerate <=> 3-Phosphonooxypyruvate. 3-Phospho-D-glycerate + NAD+ <=> 3-Phosphonooxypyruvate + NADH + H+ (R01513, EC 1.1.1.95). Catalysed by D-3-phosphoglycerate dehydrogenase / 2-oxoglutarate reductase: serA (GJA_128).
* L-Serine <=> Pyruvate. L-Serine <=> Pyruvate + Ammonia (R00220, EC 4.3.1.17, 4.3.1.19). Catalysed by L-serine dehydratase: sdaA (GJA_2371); threonine dehydratase: GJA_1551, ilvA (GJA_4859).
* L-Serine <=> O-Phospho-L-serine. O-Phospho-L-serine + H2O <=> L-Serine + Orthophosphate (R00582, EC 3.1.3.3). Catalysed by phosphoserine phosphatase: serB (GJA_2147).
* O-Phospho-L-serine <=> 3-Phosphonooxypyruvate. O-Phospho-L-serine + 2-Oxoglutarate <=> 3-Phosphonooxypyruvate + L-Glutamate (R04173, EC 2.6.1.52). Catalysed by phosphoserine aminotransferase: serC (GJA_4093).
* L-Serine <=> L-Cysteine. L-Serine + Hydrogen sulfide <=> L-Cysteine + H2O (R00891, EC 4.2.1.22). Catalysed by cystathionine beta-synthase: GJA_2053.
* L-Serine <=> L-Cystathionine. L-Serine + L-Homocysteine <=> L-Cystathionine + H2O (R01290, EC 4.2.1.22). Catalysed by cystathionine beta-synthase: GJA_2053.
* L-Cystathionine <=> L-Cysteine. L-Cystathionine + H2O <=> L-Cysteine + Ammonia + 2-Oxobutanoate (R01001, EC 4.4.1.1). Catalysed by cystathionine gamma-lyase: metC (GJA_2052).
* L-Cystathionine <=> L-Homocysteine. L-Cystathionine + H2O <=> L-Homocysteine + Ammonia + Pyruvate (R01286, EC 4.4.1.13). Catalysed by cysteine-S-conjugate beta-lyase: metC (GJA_2145).
* L-Homocysteine <=> L-Methionine. 5-Methyltetrahydrofolate + L-Homocysteine <=> Tetrahydrofolate + L-Methionine (R00946, EC 2.1.1.13). Catalysed by 5-methyltetrahydrofolate--homocysteine methyltransferase: metH (GJA_4631).
* 2-(2'-Methylthio)ethylmalic acid <=> 3-(2'-Methylthio)ethylmalic acid (R08620, EC 4.2.1.170). Catalysed by 3-isopropylmalate/(R)-2-methylmalate dehydratase large subunit: leuC.
* 2-Oxo-5-methylthiopentanoic acid <=> Homomethionine. 2-Oxo-5-methylthiopentanoic acid + L-Amino acid <=> Homomethionine + 2-Oxo acid (R08622, EC 2.6.1.-). Catalysed by branched-chain amino acid aminotransferase: ilvE.
* L-Homocysteine <=> L-Methionine. 5-Methyltetrahydropteroyltri-L-glutamate + L-Homocysteine <=> Tetrahydropteroyltri-L-glutamate + L-Methionine (R04405, EC 2.1.1.14). Catalysed by 5-methyltetrahydropteroyltriglutamate--homocysteine methyltransferase: metE (GJA_2505), GJA_5303.
* D-Glycerate <=> 2-Phospho-D-glycerate. D-Glycerate + ATP <=> 2-Phospho-D-glycerate + ADP (R08572, EC 2.7.1.165). Catalysed by glycerate 2-kinase: GJA_3442.
* 2-Phospho-D-glycerate <=> Phosphoenolpyruvate. 2-Phospho-D-glycerate <=> Phosphoenolpyruvate + H2O (R00658, EC 4.2.1.11). Catalysed by enolase 1/2/3: eno (GJA_1345).
* 2-Phospho-D-glycerate <=> 3-Phospho-D-glycerate (R01518, EC 5.4.2.11). Catalysed by 2,3-bisphosphoglycerate-dependent phosphoglycerate mutase: gpmA (GJA_5067); 2,3-bisphosphoglycerate-dependent phosphoglycerate mutase: GJA_4594.
* Ammonia <=> L-Glutamine. L-Glutamine + H2O <=> L-Glutamate + Ammonia (R00256, EC 3.5.1.2, 6.3.5.5). Catalysed by glutaminase: GJA_4723; carbamoyl-phosphate synthase large subunit: carB; carbamoyl-phosphate synthase small subunit: carA.
* L-Proline <=> (S)-1-Pyrroline-5-carboxylate. L-Proline + NAD+ <=> (S)-1-Pyrroline-5-carboxylate + NADH + H+ (R01248, EC 1.5.1.2). Catalysed by pyrroline-5-carboxylate reductase: proC (GJA_4542).
* L-Proline <=> (S)-1-Pyrroline-5-carboxylate. L-Proline + NADP+ <=> (S)-1-Pyrroline-5-carboxylate + NADPH + H+ (R01251, EC 1.5.1.2). Catalysed by pyrroline-5-carboxylate reductase: proC.
